Amino acids and related molecules in Anaerobacillus macyae DSM 16346
Subsystem of EMBL GEMs Anaerobacillus macyae DSM 16346, a genome-scale metabolic model of Anaerobacillus macyae DSM 16346. It holds 25 reactions and 21 genes.
The model file names no subsystems; reactions are grouped by the subsystem or pathway that their identifiers have in BiGG, VMH, KEGG or MetaCyc, so a group may be only a fragment of its pathway.

reaction | equation | compartment | EC | gene rule | PMID
ACODA_1: Acetylornithine deacetylase | N2-Acetyl-L-ornithine + H2O → Acetate + L Ornithine | cytosol | 3.5.1.14, 3.5.1.16 | - | -
ADPDA: N6 acetyl LL 2 6 diaminoheptanedioate amidohydrolase | H2O + N6 Acetyl LL 2 6 diaminopimelate ⇌ LL-2,6-Diaminoheptanedioate + Acetate | cytosol | - | PQ475_RS08235 [WP_048309985_1] | -
OCBT_1: Ornithine carbamoyltransferase | Carbamoyl phosphate + L Ornithine ⇌ L-Citrulline + H+ + Phosphate | cytosol | 2.1.3.3 | argF [WP_048309530_1] | -
ORNTA_1: Ornithine transaminase | 2-Oxoglutarate + L Ornithine → L-Glutamate + L-Glutamate 5-semialdehyde | cytosol | 2.6.1.13 | PQ475_RS07580 [WP_048310120_1] | -
APTA1i: Acetyl L L diaminopimelate aminotransferase | L-Glutamate + N Acetyl L 2 amino 6 oxopimelate → 2-Oxoglutarate + N6 Acetyl LL 2 6 diaminopimelate | cytosol | - | PQ475_RS09935 [WP_048309670_1] | -
HSTPTr: Histidinol phosphate transaminase | L-Glutamate + 3-(Imidazol-4-yl)-2-oxopropyl phosphate → 2-Oxoglutarate + H+ + L-Histidinol phosphate | cytosol | 2.6.1.9 | hisC [WP_048309248_1] or hisH [WP_048311726_1] | -
ORNTAC_1: Ornithine transacetylase | N2-Acetyl-L-ornithine + L-Glutamate ⇌ N-Acetyl-L-glutamate + L Ornithine | cytosol | 2.3.1.35 | WP_048310836.1 | -
APATi: Tetrahydrodipicolinate acetyltransferase | Acetyl-CoA + H2O + 2,3,4,5-Tetrahydrodipicolinate → Coenzyme A + N Acetyl L 2 amino 6 oxopimelate | cytosol | 2.3.1.-, 2.3.1.89 | dapD [WP_048309986_1] | -
ARGN_1: Arginase | L-Arginine + H2O → Urea + L Ornithine | cytosol | 3.5.3.1 | rocF [WP_048313048_1] | -
DAAOP: D alanyl aminopeptidase | D-Alanyl-D-alanine + H2O → 2 D-Alanine | extracellular space | 3.4.13.22 | PQ475_RS10290 [WP_048309618_1] | -
DHAD3: Dihydroxy acid dehydratase  2 3 dihydroxy 3 methylpentanoate | (R)-2,3-Dihydroxy-3-methylpentanoate → H2O + R 2 Oxo 3 methylpentanoate | cytosol | - | - | -
ILEDHr: Isoleucine dehydrogenase | H2O + L-Isoleucine + Nicotinamide adenine dinucleotide ⇌ H+ + Nicotinamide adenine dinucleotide - reduced + Ammonium + R 2 Oxo 3 methylpentanoate | cytosol | 1.4.1.20, 1.4.1.9 | bcd [WP_048308974_1] | -
HIBD: 3 hydroxyisobutyrate dehydrogenase | Nicotinamide adenine dinucleotide + 3-Hydroxy-2-methylpropanoate → H+ + Nicotinamide adenine dinucleotide - reduced + 2R 2 Methyl 3 oxopropanoate | cytosol | - | - | -
IG3PS_1: Imidazole glycerol 3 phosphate synthase | L-Glutamine + 5-[(5-phospho-1-deoxyribulos-1-ylamino)methylideneamino]-1-(5-phosphoribosyl)imidazole-4-carboxamide → 5-Amino-1-(5-Phospho-D-ribosyl)imidazole-4-carboxamide + D-erythro-1-(Imidazol-4-yl)glycerol 3-phosphate + L-Glutamate + 2 H+ | cytosol | 2.4.2.-, 4.1.3.-, 4.3.2. | hisF [WP_048311730_1] | -
IGPDH_1: Imidazoleglycerol phosphate dehydratase | D-erythro-1-(Imidazol-4-yl)glycerol 3-phosphate + H+ → H2O + 3-(Imidazol-4-yl)-2-oxopropyl phosphate | cytosol | 4.2.1.19 | hisB [WP_048311724_1] | -
IZPN_1: Imidazolonepropionase | H2O + 4-Imidazolone-5-propanoate → N-Formimidoyl-L-glutamate | cytosol | 3.5.2, 3.5.2.7 | hutI [WP_048311648_1] | -
FGLU_1: Formimidoylglutamase | H2O + N-Formimidoyl-L-glutamate → L-Glutamate + Formamide | cytosol | 3.5.3.8 | PQ475_RS18660 [WP_048311649_1] | -
METSR_R1: L methionine R oxide reductase  trdrd | Reduced thioredoxin + L methionine R oxide → H2O + L-Methionine + Oxidized thioredoxin | cytosol | - | - | -
METSR_S2: L methionine S oxide reductase  H2O2 | Hydrogen peroxide + L-Methionine → H2O + L Methionine S oxide | cytosol | - | msrB [WP_048311223_1] | -
METSR_S1: L methionine S oxide reductase  trdrd | Reduced thioredoxin + L Methionine S oxide → H2O + L-Methionine + Oxidized thioredoxin | cytosol | 1.8.4.13, 1.8.4.14 | msrB [WP_048311223_1] | -
MMSDHir: Methylmalonate semialdehyde dehydrogenase  acylating | Coenzyme A + Nicotinamide adenine dinucleotide + S Methylmalonate semialdehyde → CO2 + Nicotinamide adenine dinucleotide - reduced + Propanoyl-CoA | cytosol | - | PQ475_RS05685 [WP_048310430_1] | -
PRAMPC_1: Phosphoribosyl AMP cyclohydrolase | H+ + H2O + 1-(5-Phosphoribosyl)-AMP → 1-(5-Phosphoribosyl)-5-[(5-phosphoribosylamino)methylideneamino]imidazole-4-carboxamide | cytosol | 3.5.4.19 | hisIE [WP_048311731_1] | -
SHSL3: O succinylhomoserine lyase  methanethiol | O-Succinyl-L-homoserine + Methanethiol → H+ + L-Methionine + Succinate | cytosol | 4.2.99.9 | WP_048308882.1 | -
TRPAS1: Tryptophanase  L cysteine | L-Cysteine + H2O → H+ + Hydrogen sulfide + Ammonium + Pyruvate | cytosol | 4.4.1.1, 4.4.1.28, 4.4.1.8 | PQ475_RS14870 [WP_048312709_1] | -
UNK5: 2 keto 4 methylthiobutyrate transamination | L-Aspartate + 2-keto-4-methylthiobutyrate → L-Methionine + Oxaloacetate | cytosol | - | PQ475_RS03850 [WP_048313078_1] | -